1343.68 (emmamglass/ProbioticsAndWomensHealth): Peptidoglycan biosynthesis
Organism: Streptococcus vestibularis
7 reactions and 8 genes.
The model file names no subsystems; reactions are grouped by the subsystem or pathway that their identifiers have in BiGG, VMH, KEGG or MetaCyc, so a group may be only a fragment of its pathway.
The model names genes by KEGG entries, such as stn:STND_0164. These are probably homologs, not this organism's own genes.

- Bactoprenyl diphosphate + H2O → Undecaprenylphosphate + Phosphate + 2 H+ in the cytosol. Undecaprenyl-diphosphate phosphohydrolase (EC 3.6.1.27), encoded by stn:STND_0164 or stl:stu0269.
- UDPMurAc(oyl-L-Ala-D-gamma-Glu-L-Lys-D-Ala-D-Ala) + Undecaprenylphosphate ⇌ MurAc(oyl-L-Ala-D-gamma-Glu-L-Lys-D-Ala-D-Ala)-diphospho- undecaprenol + UMP in the cytosol. Udpmurac(Oyl-L-Ala-D-Gamma-Glu-L-Lys-D-Ala-D-Ala):Undecaprenyl-Phosphate Phospho-N-Acetylmuramoyl-Pentapeptide-Transferase (EC 2.7.8.13), encoded by stf:Ssal_00341.
- UDP-N-acetylmuramoyl-L-alanyl-D-glutamyl-6-carboxy-L-lysyl-D-alanyl- D-alanine + Undecaprenylphosphate ⇌ UMP + Undecaprenyl-diphospho-N-acetylmuramoyl-L-alanyl-D-glutamyl-meso-2-6-diaminopimeloyl-D-alanyl-D-alanine in the cytosol. Udp-N-Acetylmuramoyl-L-Alanyl-Gamma-D-Glutamyl-Meso-2,6-Diaminopimeloyl-D-Alanyl-D-Alanine:Undecaprenyl-Phosphate Phospho-N-Acetylmuramoyl-Pentapeptide-Transferase (EC 2.7.8.13), encoded by stf:Ssal_00341.
- Undecaprenyl-diphospho-N-acetylmuramoyl-L-alanyl-D-glutamyl-meso-2-6-diaminopimeloyl-D-alanyl-D-alanine + UDP-N-acetylglucosamine ⇌ Undecaprenyl-diphospho-N-acetylmuramoyl--N-acetylglucosamine-L-ala-D-glu-meso-2-6-diaminopimeloyl-D-ala-D-ala + UDP in the cytosol. Udp-N-Acetyl-D-Glucosamine:Undecaprenyl-Diphospho-N-Acetylmuramoyl-L-Alanyl-Gamma-D-Glutamyl-Meso-2,6-Diaminopimeloyl-D-Alanyl-D-Alanine 4-Beta-N-Acetylglucosaminlytransferase (EC 2.4.1.227), encoded by stu:STH8232_0925.
- MurAc(oyl-L-Ala-D-gamma-Glu-L-Lys-D-Ala-D-Ala)-diphospho- undecaprenol + UDP-N-acetylglucosamine ⇌ Undecaprenyl-diphospho-N-acetylmuramoyl-(N-acetylglucosamine)-L-alanyl-gamma-D-glutamyl-L-lysyl-D-alanyl-D-alanine + UDP in the cytosol. Udp-N-Acetyl-D-Glucosamine:N-Acetyl-Alpha-D-Muramyl(Oyl-L-Ala-Gamma-D-Glu-L-Lys-D-Ala-D-Ala)-Diphosphoundecaprenol 4-Beta-N-Acetylglucosaminlytransferase (EC 2.4.1.227), encoded by stu:STH8232_0925.
- L-Lysine + UDP-N-acetylmuramoyl-L-alanyl-D-glutamate + ATP → UDP-N-acetylmuramoyl-L-alanyl-D-glutamyl-L-lysine + ADP + Phosphate + H+ in the cytosol. Udp-N-Acetylmuramoyl-L-Alanyl-D-Glutamate:L-Lysine Gamma-Ligase (Adp-Forming) (EC 6.3.2.7), encoded by ssah:HSISS4_00276.
- ATP + Ala-Ala + UDP-N-acetylmuramoyl-L-alanyl-D-glutamyl-L-lysine ⇌ UDP-N-acetylmuramoyl-L-alanyl-D-glutamyl-L-lysyl-D-alanyl-D-alanine + ADP + Phosphate + H+ in the cytosol. Udp-N-Acetylmuramoyl-L-Alanyl-D-Glutamyl-L-Lysine:Alanyl-D-Alanine Ligase (Adp-Forming) (EC 6.3.2.10), encoded by slac:SKTS_14590 or ssr:SALIVB_1675 or halk:CUU95_12670.

Genes: stn:STND_0164, stl:stu0269, ssah:HSISS4_00276, stu:STH8232_0925, stf:Ssal_00341, slac:SKTS_14590, ssr:SALIVB_1675, halk:CUU95_12670